One subsystem of Gut microbiome atlas model msp_0050, a genome-scale metabolic model of Anaerobutyricum hallii (metagenomic species pangenome msp_0050): 21 reactions.
The model file names no subsystems; reactions are grouped by the subsystem or pathway that their identifiers have in BiGG, VMH, KEGG or MetaCyc, so a group may be only a fragment of its pathway.

1. UTP:alpha-D-glucose-1-phosphate uridylyltransferase, EC 2.7.7.9
   UTP + Glucose-1-phosphate <=> PPi + UDP-glucose  (cytosol)

2. UDPglucose:NAD+ oxidoreductase, EC 1.1.1.22
   H2O + 2 NAD + UDP-glucose => 2 NADH + 3 H+ + UDPglucuronate  (cytosol)

3. D-xylose:NADP+ 1-oxidoreductase, EC 1.1.1.179
   NADP + Xylose <=> NADPH + H+ + D-Xylonolactone  (cytosol)

4. D-Glucuronate ketol-isomerase, EC 5.3.1.12
   Glucuronate <=> D-Fructuronate  (cytosol)

5. D-Mannonate:NAD+ 5-oxidoreductase, EC 1.1.1.57
   NAD + D-Mannonate <=> NADH + H+ + D-Fructuronate  (cytosol)

6. D-Ribitol-5-phosphate:NADP+ 2-oxidoreductase, EC 1.1.1.137
   NADP + Ribitol 5-phosphate <=> NADPH + H+ + D-Ribulose5-phosphate  (cytosol)

7. ATP:D-ribulose 5-phosphotransferase, EC 2.7.1.16, 2.7.1.47
   ATP + D-Ribulose => ADP + D-Ribulose5-phosphate  (cytosol)

8. 2-Dehydro-3-deoxy-D-gluconate:NAD+ 5-oxidoreductase, EC 1.1.1.125, 1.1.1.127
   NADH + H+ + 2,5-Diketo-3-deoxy-D-gluconate => NAD + 2-keto-3-deoxygluconate  (cytosol)

9. ATP:D-xylulose 5-phosphotransferase, EC 2.7.1.17
   ATP + D-Lyxulose => ADP + D-Xylulose5-phosphate  (cytosol)

10. L-ribulose-5-phosphate 4-epimerase, EC 5.1.3.4
   L-ribulose-5-phosphate <=> D-Xylulose5-phosphate  (cytosol)

11. L-Arabitol:NAD+ 1-oxidoreductase, EC 1.1.1.21
   NADH + H+ + L-Arabinose => NAD + L-Lyxitol  (cytosol)

12. L-Arabitol:NADP+ 1-oxidoreductase, EC 1.1.1.21
   NADPH + H+ + L-Arabinose => NADP + L-Lyxitol  (cytosol)

13. L-Xylulose 1-phosphate lactaldehyde-lyase, EC 4.1.2.19
   L-Xylulose 1-phosphate => Glycerone-phosphate + Glycolaldehyde  (cytosol)

14. ATP:L-xylulose 5-phosphotransferase, EC 2.7.1.53
   ATP + L-Lyxulose => ADP + L-Xylulose 5-phosphate  (cytosol)

15. D-Galacturonate ketol-isomerase, EC 5.3.1.12
   D-Galacturonate <=> D-Tagaturonate  (cytosol)

16. D-Altronate:NAD+ 3-oxidoreductase, EC 1.1.1.58
   NAD + D-Altronate <=> NADH + H+ + D-Tagaturonate  (cytosol)

17. ATP:L-ribulose 5-phosphotransferase, EC 2.7.1.16
   ATP + L-Ribulose => ADP + L-ribulose-5-phosphate  (cytosol)

18. CTP:D-ribitol-5-phosphate cytidylyltransferase, EC 2.7.7.40
   CTP + Ribitol 5-phosphate <=> PPi + CDP-ribitol  (cytosol)

19. D-mannonate hydro-lyase, EC 4.2.1.8
   D-Mannonate => H2O + 2-keto-3-deoxygluconate  (cytosol)

20. ATP:3-dehydro-L-gulonate 6-phosphotransferase, EC 2.7.1.53
   ATP + 3-Dehydro-L-gulonate => ADP + 3-keto-L-gulonate-6-phosphate  (cytosol)

21. 3-dehydro-L-gulonate-6-phosphate carboxy-lyase, EC 4.1.1.85
   H+ + 3-keto-L-gulonate-6-phosphate => CO2 + L-Xylulose 5-phosphate  (cytosol)

Subsystem: Pentose and glucuronate interconversions